Pathway: Integrated stress response (ISR) signaling pathway - Streptococcus pyogenes MGAS9429 (serotype M12)
KEGG pathway spk04156
Organism: Streptococcus pyogenes MGAS9429 (serotype M12) (Prokaryotes > Bacteria > Bacilli > Streptococcus)
The steps and any description are KEGG's general ones. This genome's genes are matched to them by orthology.
Class: Cellular Processes > Cell growth and death

## Genes
MGAS9429_SpyT0021: tRNA-Met [K14230]
MGAS9429_SpyT0022: tRNA-Met [K14230]
MGAS9429_SpyT0024: tRNA-Met [K14230]
MGAS9429_SpyT0035: tRNA-Met [K14230]
dnaK (MGAS9429_Spy1500): chaperone protein [K04043]
groEL (MGAS9429_Spy1771): 60 kDa chaperonin GROEL [K04077; EC 5.6.1.7]
